Milne2011 - Genome-scale metabolic network of Clostridium beijerinckii (iCB925) (MathCancer/PhysiCell): Reactions with no subsystem
Organism: an organism or community that the file does not name
99 reactions and 81 genes.

- 4hbcoa → 3butcoa + h2o in the cytoplasm. 3BUTCOAI, encoded by Cbei_2100.
- 3butcoa → b2coa in the cytoplasm. 3BUTISOM, encoded by Cbei_2100.
- dcamp → amp + fum in the cytoplasm. ADSL1, encoded by Cbei_1221.
- 25aics → aicar + fum in the cytoplasm. ADSL2, encoded by Cbei_1221.
- aps + fadh2 → amp + fad + 2 h + so3 in the cytoplasm. ADSR, encoded by Cbei_4189.
- 3 fdxrd + 8 h + so3 → 3 fdxox + 3 h2o + h2s in the cytoplasm. HSFOR, encoded by Cbei_3024.
- fdxrd + h + nad ⇌ fdxox + nadh in the cytoplasm. FDXNRx, no gene assigned.
- agm + h2o → carbputr + nh4 in the cytoplasm. AGMIH, encoded by Cbei_1922.
- carbputr + h2o + 2 h → co2 + nh4 + ptrc in the cytoplasm. CPAH, encoded by Cbei_1921.
- 25diamoxpyrm → ahdt + h2o in the cytoplasm. AHDHPT, encoded by Cbei_2540.
- h + nadh + sucsal → 4ohbut + nad in the cytoplasm. ALCDFE, encoded by Cbei_4933.
- alac-S + h → 3h3mob in the cytoplasm. ALMM, encoded by Cbei_0218.
- 3h3mob + nadph → 23dhmb + nadp in the cytoplasm. DHMBDH, encoded by Cbei_0218.
- asp-L + h → ala-L + co2 in the cytoplasm. ASP4CL, encoded by Cbei_1924.
- 0.808 ala-L + 0.209 arg-L + 0.572 asn-L + 0.494 asp-L + 39.95 atp + 0.115 cys-L + 0.188 gln-L + 0.578 glu-L + 1.127 gly + 39.95 h2o + 0.098 his-L + 0.877 ile-L + 0.79 leu-L + 0.685 lys-L + 0.197 met-L + 0.295 phe-L + 0.282 pro-L + 0.763 ser-L + 0.492 thr-L + 0.04 trp-L + 0.25 tyr-L + 0.633 val-L → 39.95 adp + 39.95 pi + protein_met in the cytoplasm. PROTEIN, no gene assigned.
- 40 atp + 0.0432 carbo_met + 0.026 dna_met + 40 h2o + 0.1008 peptido_met + 0.076 plipid_met + 0.5284 protein_met + 0.0655 rna_met + 0.1106 teich_met + 0.0495 trace_met → 40 adp + 40 pi in the cytoplasm. biomass, no gene assigned.
- pyr + ser-L ⇌ ala-L + hpyr in the cytoplasm. SPT, encoded by Cbei_0759.
- glx + ser-L ⇌ gly + hpyr in the cytoplasm. SGLYAT, encoded by Cbei_0759.
- acACP + 18 h + 6 malACP + 12 nadph → 6 ACP + 6 co2 + 6 h2o + myrsACP + 12 nadp in the cytoplasm. C140, no gene assigned.
- 1ag3p_CB + 0.12 c17cycACP + 0.05 c19cycACP + 0.19 hdACP + 0.03 myrsACP + 0.04 olACP + 0.54 palmACP + 0.03 stracp → ACP + pa_CB in the cytoplasm. AGAT2_CB, no gene assigned.
- ctp + h + pa_CB → cdpdag_CB + ppi in the cytoplasm. CDS_CB, encoded by Cbei_1193.
- cdpdag_CB + ser-L → cmp + h + ps_CB in the cytoplasm. CDPDGP_CB, encoded by Cbei_0572.
- h + ps_CB → co2 + pe_CB in the cytoplasm. PSD_CB, encoded by Cbei_0018.
- amet + pe_CB → ahcys + h + pme_CB in the cytoplasm. PETOHM_CB, no gene assigned.
- 0.271 pe_CB + 0.342 pg_CB + 0.784 pme_CB → plipid_met in the cytoplasm. PLIPID, no gene assigned.
- cdpdag_CB + glyc3p → cmp + h + pgp_CB in the cytoplasm. PGSA_CB, encoded by Cbei_1215 or Cbei_3473.
- h2o + pgp_CB → pg_CB + pi in the cytoplasm. PGPP_CB, no gene assigned.
- h2o + 12 h + 12 pg_CB → 12 12dgr_CB + polygp in the cytoplasm. POLYGP, no gene assigned.
- 12dgr_CB + atp → adp + h + pa_CB in the cytoplasm. DAGK_CB, encoded by Cbei_0844.
- h2o + pa_CB ⇌ 12dgr_CB + pi in the cytoplasm. PAPA_CB, encoded by Cbei_0844.
- 0.129 atp + 0.129 h2o + 0.129 lys-L + 0.518 polygp + 0.129 uacgam → 0.129 adp + 0.129 pi + teich_met + 0.129 udp in the cytoplasm. TECHOIC, no gene assigned.
- 0.12 c17cycACP + 0.05 c19cycACP + glyc3p + 0.19 hdACP + 0.03 myrsACP + 0.04 olACP + 0.54 palmACP + 0.03 stracp → 1ag3p_CB + ACP in the cytoplasm. GAT1_CB, no gene assigned.
- acACP + 21 h + 7 malACP + 14 nadph → 7 ACP + 7 co2 + 7 h2o + 14 nadp + palmACP in the cytoplasm. C160, no gene assigned.
- acACP + 20 h + 7 malACP + 13 nadph → 7 ACP + 7 co2 + 7 h2o + hdACP + 13 nadp in the cytoplasm. C161, no gene assigned.
- amet + hdACP → ahcys + c17cycACP + h in the cytoplasm. C17CYC, no gene assigned.
- acACP + 24 h + 8 malACP + 16 nadph → 8 ACP + 8 co2 + 8 h2o + 16 nadp + stracp in the cytoplasm. C180, no gene assigned.
- acACP + 23 h + 8 malACP + 15 nadph → 8 ACP + 8 co2 + 8 h2o + 15 nadp + olACP in the cytoplasm. C181, no gene assigned.
- amet + olACP → ahcys + c19cycACP + h in the cytoplasm. C197CYC, no gene assigned.
- 2.057 udpg + 4.114 udpgal → carbo_met + 6.171 udp in the cytoplasm. CARBO, no gene assigned.
- cytd + dgtp → cmp + dgdp + h in the cytoplasm. CYTDK5, encoded by Cbei_2856 or Cbei_4512.
- cytd + dttp → cmp + dtdp + h in the cytoplasm. CYTDK6, encoded by Cbei_2856 or Cbei_4512.
- cytd + dctp → cmp + dcdp + h in the cytoplasm. CYTDK7, encoded by Cbei_2856 or Cbei_4512.
- cytd + dutp → cmp + dudp + h in the cytoplasm. CYTDK8, encoded by Cbei_2856 or Cbei_4512.
- cytd + utp → cmp + h + udp in the cytoplasm. CYTDK9, encoded by Cbei_1559 or Cbei_2856 or Cbei_4512.
- g3p + h2o + nadp → 3pg + 2 h + nadph in the cytoplasm. DGPR, encoded by Cbei_2282 or Cbei_2572.
- 23dhdp + h + nadh → nad + thdp in the cytoplasm. DHDPRx, encoded by Cbei_1795 or Cbei_2934.
- dhf + h + nadh → nad + thf in the cytoplasm. DHFRx, encoded by Cbei_4953.
- 0.217 coa + 0.212 fad + 0.365 fmn + 0.251 nad + 0.224 nadp + 0.374 thf → trace_met in the cytoplasm. TRACE, no gene assigned.
- 3dhq → 3dhsk + h2o in the cytoplasm. DHQD, encoded by Cbei_3627 or Cbei_4570.
- 3dhsk + h + nadph → nadp + skm in the cytoplasm. SHK3D, encoded by Cbei_4572.
- 3dhsk + h + nadh → nad + skm in the cytoplasm. SHK3Dx, encoded by Cbei_4572.
- 4.394 atp + 1.12 datp + 0.516 dctp + 0.516 dgtp + 1.12 dttp + 4.394 h2o → 4.394 adp + dna_met + 4.394 pi + 3.242 ppi in the cytoplasm. DNA, no gene assigned.
- fdxrd + 2 h → fdxox + h2 in the cytoplasm. FDXNH, encoded by Cbei_0327 or Cbei_4000 or Cbei_3796.
- fdxrd + h + nadp → fdxox + nadph in the cytoplasm. FDXNRy, encoded by Cbei_0661 or Cbei_2182.
- fad + glyc3p → dhap + fadh2 in the cytoplasm. G3PD3, encoded by Cbei_4508.
- gar + h2o + methf → fgam + 2 h + thf in the cytoplasm. GARFT2, encoded by Cbei_1058.
- gtp + h2o + h → faptp in the cytoplasm. GTP89H, encoded by Cbei_2540.
- faptp + h2o → for + 2 h + ptp in the cytoplasm. FAPNTPDH, encoded by Cbei_2540.
- for + nadp → co2 + nadph in the cytoplasm. FDHy, encoded by Cbei_3801.
- histd + nad → 3 h + histdal + nadh in the cytoplasm. HISTOR, encoded by Cbei_1317.
- h2o + histdal + nad → his-L + nadh in the cytoplasm. HISTDOR, encoded by Cbei_1317.
- h2o + nmn → pi + rnam in the cytoplasm. NMRPH, encoded by Cbei_1007.
- atp + h + nicrnt → dnad + ppi in the cytoplasm. NNAT, encoded by Cbei_0513.
- adpglc → adp + amyls + h in the cytoplasm. OPGLCSYLT, encoded by Cbei_4908.
- 2 amyls → strch in the cytoplasm. GLUCT, encoded by Cbei_4909.
- 2 pi + 2 strch → 2 amyls + 2 g1p in the cytoplasm. GLCSYLT, encoded by Cbei_0865 or Cbei_4907.
- gdp + h + pep → gtp + pyr in the cytoplasm. POPT, encoded by Cbei_1412 or Cbei_4851.
- alac-S + thmpp ⇌ hethmpp + pyr in the cytoplasm. ALPL, encoded by Cbei_2730 or Cbei_2868 or Cbei_2647 or Cbei_0212.
- 2obut + hethmpp ⇌ 2ahbut + thmpp in the cytoplasm. AHBPL, encoded by Cbei_2730 or Cbei_2868 or Cbei_2647 or Cbei_0212.
- 2ahbut + h → 3h3mop in the cytoplasm. AHBNOOR, encoded by Cbei_0218.
- 3h3mop + nadph → 23dhmp + nadp in the cytoplasm. DMPOR, encoded by Cbei_0218.
- h + pyr + thmpp → co2 + hethmpp in the cytoplasm. TDPAT, encoded by Cbei_2730 or Cbei_2868 or Cbei_0212 or Cbei_2647.
- pi + uri ⇌ r1p + ura in the cytoplasm. PYNP2, encoded by Cbei_3129.
- 5FU + 4 h + r1p → 5fluoro + pi in the cytoplasm. PART, encoded by Cbei_3129.
- 5fluoro + atp → 5fluoromp + adp + 2 h in the cytoplasm. FRDK, encoded by Cbei_2856 or Cbei_4512.
- 5fluoromp + ppi → 5FU + 3 h + prpp in the cytoplasm. FMPDP, encoded by Cbei_1006.
- 4r5au + db4p → dmlz + 2 h2o + pi in the cytoplasm. RBFS, encoded by Cbei_1225 or Cbei_1227.
- 2.419 atp + 0.387 ctp + 0.562 gtp + 1.25 h2o + 0.991 utp → 1.25 adp + 1.25 pi + 3.109 ppi + rna_met in the cytoplasm. RNA, no gene assigned.
- 2h3oppan + h + nadph → glyc-R + nadp in the cytoplasm. TRSARy, encoded by Cbei_1311.
- 2 accoa → aacoa + coa in the cytoplasm. ACACT1, encoded by Cbei_0411 or Cbei_3630.
- aacoa + ac → acac + accoa in the cytoplasm. COAT1, encoded by Cbei_4614 or Cbei_4612.
- acac + h → acetone + co2 in the cytoplasm. ADC, encoded by Cbei_3835.
- accoa + carbbiocarbcprot → biocprot + malcoa in the cytoplasm. ACCOACDL, encoded by Cbei_1077 or Cbei_2754.
- atp + biocprot + hco3 → adp + carbbiocarbcprot + h + pi in the cytoplasm. BTNCC, encoded by Cbei_1075 or Cbei_2754.
- accoa + pi ⇌ actp + coa in the cytoplasm. PTA, encoded by Cbei_3402 or Cbei_1164.
- actp + adp ⇌ ac + atp in the cytoplasm. ACK, encoded by Cbei_1165.
- aacoa + but → acac + btcoa in the cytoplasm. COAT2, encoded by Cbei_2654 or Cbei_2653 or Cbei_3834 or Cbei_3833 or Cbei_4614 or Cbei_4612.
- btcoa + pi → butylphos + coa in the cytoplasm. BCOPBT, encoded by Cbei_0203.
- adp + butylphos → atp + but in the cytoplasm. BUTK, encoded by Cbei_4006 or Cbei_4609 or Cbei_0204.
- btcoa + h + nadh → btal + coa + nad in the cytoplasm. BUTALD, encoded by Cbei_0305.
- btal + h + nadh → butoh + nad in the cytoplasm. BUTOHDx, encoded by Cbei_2421.
- btal + h + nadph → butoh + nadp in the cytoplasm. BUTOHDy, encoded by Cbei_2421.
- aacoa + h + nadph → 3hbcoa + nadp in the cytoplasm. HACD1y, encoded by Cbei_0325.
- glu-L + nal2a6o → akg + n6all26d in the cytoplasm. ADAHTA, encoded by Cbei_1792.
- akg + ala-B → glu-L + msa in the cytoplasm. APAT2, encoded by Cbei_4347.
- h + msa → acald + co2 in the cytoplasm. OPDC, encoded by Cbei_4408.
- acald + h + nadh → etoh + nad in the cytoplasm. ALCD2, encoded by Cbei_0305.
- akg + fdxrd + gln-L + 2 h → fdxox + 2 glu-L in the cytoplasm. GLUSF, encoded by Cbei_4204.
- h2o + n6all26d → 26dap-LL + ac in the cytoplasm. ADMHAH, encoded by Cbei_1386.